KBase model GCF_000970305.1: Pyrimidine metabolism
Organism: Methanosarcina barkeri 3
29 reactions and 22 genes.
The model file names no subsystems; reactions are grouped by the subsystem or pathway that their identifiers have in BiGG, VMH, KEGG or MetaCyc, so a group may be only a fragment of its pathway.

1. ATP:CMP phosphotransferase (rxn00364_c0), EC 2.7.4.14, 2.7.4.25
   ATP + CMP + H+ <-> ADP + CDP  (cytosol)
   Genes: cmk

2. ATP:CDP phosphotransferase (rxn00409_c0), EC 2.7.4.6
   ATP + CDP <-> ADP + CTP  (cytosol)
   Genes: ndk

3. 2'-Deoxyuridine 5'-triphosphate:oxydized-thioredoxin 2'-oxidoreductase (rxn05235_c0), EC 1.17.4.2
   CTP + trdrd -> H2O + dCTP + trdox  (cytosol)
   Genes: nrdD

4. ATP:dCDP phosphotransferase (rxn01673_c0), EC 2.7.4.6
   ATP + dCDP <-> ADP + dCTP  (cytosol)
   Genes: ndk

5. NADPH:oxidized-thioredoxin oxidoreductase (rxn05289_c0), EC 1.6.4.5, 1.8.1.9
   NADPH + H+ + trdox <-> NADP + trdrd  (cytosol)
   Genes: trxB

6. 2'-Deoxyuridine 5'-triphosphate:oxydized-thioredoxin 2'-oxidoreductase (rxn05236_c0), EC 1.17.4.2
   UTP + trdrd -> H2O + dUTP + trdox  (cytosol)
   Genes: nrdD

7. ATP:dUDP phosphotransferase (rxn01678_c0), EC 2.7.4.6
   ATP + dUDP <-> ADP + dUTP  (cytosol)
   Genes: ndk

8. dUTP nucleotidohydrolase (rxn01519_c0), EC 3.6.1.19, 3.6.1.23
   H2O + dUTP -> PPi + 2 H+ + dUMP  (cytosol)
   Genes: MSBR3_RS11245

9. 2'-Deoxyuridine 5'-monophosphate phosphohydrolase (rxn01521_c0), EC 3.1.3.5
   H2O + dUMP -> Phosphate + Deoxyuridine  (cytosol)
   Genes: MSBR3_RS15815 or surE

10. 5,10-Methylenetetrahydrofolate:dUMP C-methyltransferase (rxn01520_c0), EC 2.1.1.45
   5-10-Methylenetetrahydrofolate + dUMP -> dTMP + Dihydrofolate  (cytosol)
   Genes: MSBR3_RS12520 and MSBR3_RS13200

11. Thymidylate 5'-phosphohydrolase (rxn01145_c0), EC 3.1.3.35, 3.1.3.5
   H2O + dTMP -> Phosphate + Thymidine  (cytosol)
   Genes: MSBR3_RS15815

12. ATP:dTMP phosphotransferase (rxn01513_c0), EC 2.7.4.12, 2.7.4.13, 2.7.4.9
   ATP + H+ + dTMP <-> ADP + dTDP  (cytosol)
   Genes: tmk

13. ATP:dTDP phosphotransferase (rxn01512_c0), EC 2.7.4.6
   ATP + dTDP <-> ADP + TTP  (cytosol)
   Genes: ndk

14. UTP:ammonia ligase(ADP-forming) (rxn00410_c0), EC 6.3.4.2
   ATP + NH3 + UTP <-> ADP + Phosphate + CTP + 2 H+  (cytosol)
   Genes: pyrG

15. ATP:dCMP phosphotransferase (rxn01219_c0), EC 2.7.4.14, 2.7.4.25
   ATP + H+ + dCMP <-> ADP + dCDP  (cytosol)
   Genes: cmk

16. 2'-Deoxycytidine 5'-monophosphate phosphohydrolase (rxn01218_c0), EC 3.1.3.-, 3.1.3.5
   H2O + dCMP -> Phosphate + Deoxycytidine  (cytosol)
   Genes: MSBR3_RS15815

17. dCMP aminohydrolase (rxn01217_c0), EC 3.5.4.12
   H2O + H+ + dCMP -> NH3 + dUMP  (cytosol)
   Genes: MSBR3_RS12315

18. Orotidine-5'-phosphate:diphosphate phospho-alpha-D-ribosyl-transferase (rxn01362_c0), EC 2.4.2.10
   PRPP + Orotate -> PPi + H+ + Orotidylic acid  (cytosol)
   Genes: pyrE

19. orotidine-5'-phosphate carboxy-lyase (UMP-forming) (rxn00710_c0), EC 4.1.1.23
   H+ + Orotidylic acid -> CO2 + UMP  (cytosol)
   Genes: pyrF and pyrF

20. Uridine 5'-monophosphate phosphohydrolase (rxn00708_c0), EC 3.1.3.5
   H2O + UMP -> Phosphate + Uridine  (cytosol)
   Genes: MSBR3_RS15815

21. (S)-Dihydroorotate amidohydrolase (rxn01465_c0), EC 3.5.2.3
   H2O + S-Dihydroorotate <-> H+ + N-Carbamoyl-L-aspartate  (cytosol)
   Genes: MSBR3_RS09200

22. Cytidine-5'-monophosphate phosphohydrolase (rxn00363_c0), EC 3.1.3.5, 3.1.3.91
   H2O + CMP -> Phosphate + Cytidine  (cytosol)
   Genes: MSBR3_RS15815

23. ITP:cytidine 5'-phosphotransferase (rxn00707_c0), EC 2.7.1.48
   ITP + Cytidine <-> CMP + H+ + IDP  (cytosol)
   Genes: cmk

24. uracil hydro-lyase (adding D-ribose 5-phosphate;pseudouridine-5'-phosphate-forming) (rxn00776_c0), EC 3.2.-.-, 4.2.1.70
   Uracil + ribose-5-phosphate -> H2O + Pseudouridine 5'-phosphate  (cytosol)
   Genes: truA or MSBR3_RS07410

25. P1,P4-bis(5'-uridyl)-tetraphosphate uridylohydrolase (rxn00714_c0), EC 3.6.1.17
   H2O + UppppU -> UTP + H+ + UMP  (cytosol)
   Genes: MSBR3_RS09305

26. UTP:L-glutamine amido-ligase (ADP-forming) (rxn00412_c0), EC 6.3.4.2
   H2O + ATP + L-Glutamine + UTP -> ADP + Phosphate + L-Glutamate + CTP + 2 H+  (cytosol)
   Genes: pyrG

27. ATP:UDP phosphotransferase (rxn00117_c0), EC 2.7.4.6
   ATP + UDP <-> ADP + UTP  (cytosol)
   Genes: ndk

28. hydrogen-carbonate:L-glutamine amido-ligase (ADP-forming, carbamate-phosphorylating) (rxn00414_c0), EC 6.3.5.5
   H2O + 2 ATP + L-Glutamine + H2CO3 -> 2 ADP + Phosphate + L-Glutamate + 2 H+ + Carbamoylphosphate  (cytosol)
   Genes: carB and carA

29. Carbamoyl-phosphate:L-aspartate carbamoyltransferase (rxn01018_c0), EC 2.1.3.2
   L-Aspartate + Carbamoylphosphate -> Phosphate + H+ + N-Carbamoyl-L-aspartate  (cytosol)
   Genes: pyrB or pyrI